Biosynthesis of unsaturated fatty acids - Sphingopyxis sp. OPL5
KEGG pathway spog01040
Organism: Sphingopyxis sp. OPL5 (Prokaryotes > Bacteria > Alphaproteobacteria > Sphingopyxis)
Genes are placed on KEGG's reference pathway by orthology. The organism may not use every step.
Only part of this genome's gene assignments is listed here.
Class: Metabolism > Lipid metabolism

Reactions:
Palmitoyl-CoA => Hexadecanoic acid. Palmitoyl-CoA + H2O <=> CoA + Hexadecanoic acid (R01274, EC 3.1.2.20). Catalysed by acyl-CoA thioesterase II: EEB18_017430.
